Rectum.out.p_ctg.gfa.seq.fa.len.linear.fa.bin.1282 (ParkinsonLab/ChickenGIT_modeling): genome-scale metabolic model of an organism or community that the file does not name
File Rectum.out.p_ctg.gfa.seq.fa.len.linear.fa.bin.1282.xml in the GitHub repository ParkinsonLab/ChickenGIT_modeling.
gapseq version: 1.4.0; Sequence DB md5sum: 954ab58 (2024-11-06, Bacteria)

The model has 602 reactions, 642 metabolites and 87 genes. Metabolites by compartment: cytosol 557, extracellular space 85.
The model file names no subsystems; reactions are grouped by the subsystem or pathway that their identifiers have in BiGG, VMH, KEGG or MetaCyc, so a group may be only a fragment of its pathway.

Subsystems (reactions, genes):
- Exchange and demand reactions: 85, 0
- Reactions with no subsystem: 84, 1
- Transport: 59, 9
- Purine metabolism: 24, 0
- tRNA charging: 20, 19
- Fatty acid elongation: 18, 0
- glycolysis III (from glucose): 17, 6
- glycolysis I (from glucose 6-phosphate): 17, 6
- glycolysis IV (plant cytosol): 17, 6
- glycolysis II (from fructose 6-phosphate): 17, 6
- phosphatidylethanolamine biosynthesis I: 17, 1
- Transport, extracellular: 16, 1
- Bifidobacterium shunt: 14, 6
- BIFIDOSHUNT2: 14, 6
- heterolactic fermentation: 13, 5
- PEPTIDOGLYCANSYN-PWY2: 13, 11
- Porphyrin and chlorophyll metabolism: 13, 0
- Pyrimidine metabolism: 13, 0
- Entner-Doudoroff pathway III (semi-phosphorylative): 11, 3
- gluconeogenesis I: 9, 5
- UDP-N-acetylmuramoyl-pentapeptide biosynthesis II (lysine-containing): 9, 8
- UDP-N-acetylmuramoyl-pentapeptide biosynthesis I (meso-diaminopimelate containing): 9, 9
- di-trans,poly-cis-undecaprenyl phosphate biosynthesis: 9, 2
- D-galactose degradation I (Leloir pathway): 8, 2
- UDP-N-acetylmuramoyl-pentapeptide biosynthesis III (meso-diaminopimelate containing): 8, 8
- Pantothenate and CoA biosynthesis: 8, 0
- Glycine, serine and threonine metabolism: 7, 0
- Pentose phosphate pathway: 7, 0
- poly(ribitol phosphate) wall teichoic acid biosynthesis I (B. subtilis): 6, 3
- purine nucleobases degradation II (anaerobic): 6, 3
- Calvin-Benson-Bassham cycle: 6, 3
- bile acid 7alpha-dehydroxylation: 6, 1
- bile acid 7beta-dehydroxylation: 6, 1
- BAI-PWY: 6, 1
- Nicotinate and nicotinamide metabolism: 6, 0
- Terpenoid backbone biosynthesis: 6, 0
- Transport, Mitochondrial: 6, 0
- poly(ribitol phosphate) wall teichoic acid biosynthesis II (S. aureus): 5, 3
- poly(3-O-beta-D-glucopyranosyl-N-acetylgalactosamine 1-phosphate) wall teichoic acid biosynthesis: 5, 3
- poly(glycerol phosphate) wall teichoic acid biosynthesis: 5, 3
- L-asparagine biosynthesis III (tRNA-dependent): 5, 4
- formaldehyde assimilation I (serine pathway): 5, 3
- dTDP-L-rhamnose biosynthesis: 5, 1
- glucose and glucose-1-phosphate degradation: 5, 1
- glycogen degradation I: 5, 1
- glycogen biosynthesis I (from ADP-D-Glucose): 5, 1
- sucrose degradation II (sucrose synthase): 5, 1
- sucrose degradation IV (sucrose phosphorylase): 5, 1
- GDP-glucose biosynthesis: 5, 1
- streptomycin biosynthesis: 5, 1
- glycogen degradation II: 5, 1
- starch biosynthesis: 5, 1
- UDP-alpha-D-glucose biosynthesis I: 5, 1
- glycogen biosynthesis III (from alpha-maltose 1-phosphate): 5, 1
- glucosylglycerol biosynthesis: 5, 1
- CDP-6-deoxy-D-gulose biosynthesis: 5, 1
- peptidoglycan maturation (meso-diaminopimelate containing): 5, 4
- Folate biosynthesis: 5, 0
- Fatty Acid Degradation: 5, 0
- reductive glycine pathway of autotrophic CO2 fixation: 4, 2
- Salmonella enterica serotype O:54 O antigen biosynthesis: 4, 2
- Escherichia coli serotype O:85/Salmonella enterica serotype O:17 O antigen biosynthesis: 4, 2
- Escherichia coli serotype O:1B/Salmonella enterica serotype O:42 O antigen biosynthesis: 4, 2
- peptidoglycan recycling I: 4, 3
- N10-formyl-tetrahydrofolate biosynthesis: 4, 2
- folate transformations I: 4, 2
- purine ribonucleosides degradation: 4, 2
- sedoheptulose bisphosphate bypass: 4, 1
- formaldehyde assimilation II (assimilatory RuMP Cycle): 4, 1
- 1,3-propanediol biosynthesis (engineered): 4, 1
- pentose phosphate pathway (non-oxidative branch) II: 4, 1
- iso-bile acids biosynthesis I: 4, 1
- bile acids 3-O-epimerization: 4, 1
- ISOBILE-BIOSYN: 4, 1
- Inorganic Ion Transport and Metabolism: 4, 3
- choline biosynthesis III: 4, 1
- phosphatidylcholine biosynthesis I: 4, 1
- Arginine and proline metabolism: 4, 0
- Cyanoamino acid metabolism: 4, 0
- arsenate detoxification I: 3, 4
- UTP and CTP de novo biosynthesis: 3, 1
- reductive monocarboxylic acid cycle: 3, 1
- (S)-lactate fermentation to propanoate, acetate and hydrogen: 3, 2
- glutaminyl-tRNAgln biosynthesis via transamidation: 3, 1
- mycolyl-arabinogalactan-peptidoglycan complex biosynthesis: 3, 1
- UDP-alpha-D-galactose biosynthesis: 3, 1
- purine nucleobases degradation I (anaerobic): 3, 2
- ppGpp biosynthesis: 3, 2
- UDP-N-acetyl-alpha-D-mannosaminouronate biosynthesis: 3, 1
- CMP-legionaminate biosynthesis I: 3, 2
- UDP-N-acetyl-D-glucosamine biosynthesis I: 3, 2
- photorespiration II: 3, 2
- thioredoxin pathway: 3, 1
- Transport, Outer Membrane Porin: 3, 0
- Alanine, aspartate and glutamate metabolism: 3, 0
- arsenate detoxification III (mycothiol): 2, 3
- oleandomycin activation/inactivation: 2, 1
- ATP biosynthesis: 2, 1
- arsenate detoxification II: 2, 3
- molybdenum cofactor biosynthesis: 2, 2
- roxarsone degradation I: 2, 3
- PI-ABC-TRANS: 2, 2
- adenosine ribonucleotides de novo biosynthesis: 2, 1
- L-methionine degradation I (to L-homocysteine): 2, 1
- S-adenosyl-L-methionine cycle II: 2, 1
- S-adenosyl-L-methionine salvage I: 2, 1
- S-adenosyl-L-methionine biosynthesis: 2, 1
- PWY-6151-GS: 2, 1
- pyruvate fermentation to ethanol I: 2, 1
- ammonia assimilation cycle III: 2, 0
- L-glutamine degradation I: 2, 0
- L-glutamate biosynthesis I: 2, 0
- lactate fermentation to acetate, CO2 and hydrogen (Desulfovibrionales): 2, 1
- guanosine ribonucleotides de novo biosynthesis: 2, 1
- CMP phosphorylation: 2, 1
- glycine biosynthesis I: 2, 1
- folate polyglutamylation: 2, 1
- glycine betaine degradation I: 2, 1
- glycine betaine degradation III: 2, 1
- 2'-deoxy-alpha-D-ribose 1-phosphate degradation: 2, 1
- pyrimidine ribonucleosides salvage II: 2, 1
- pyrimidine ribonucleosides salvage III: 2, 1
- reductive acetyl coenzyme A pathway I (homoacetogenic bacteria): 2, 1
- formate assimilation into 5,10-methylenetetrahydrofolate: 2, 1
- formaldehyde oxidation VII (THF pathway): 2, 1
- LWP-GS: 2, 1
- purine deoxyribonucleosides salvage: 2, 2
- adenine and adenosine salvage III: 2, 1
- adenine and adenosine salvage V: 2, 1
- purine deoxyribonucleosides degradation I: 2, 1
- adenosine nucleotides degradation II: 2, 1
- NAD salvage pathway I (PNC VI cycle): 2, 1
- Transport, chloroplast: 2, 1
- iso-bile acids biosynthesis II: 2, 1
- L-alanine biosynthesis III: 2, 1
- molybdopterin biosynthesis: 2, 1
- thiazole component of thiamine diphosphate biosynthesis II: 2, 1
- thiazole component of thiamine diphosphate biosynthesis I: 2, 1
- [2Fe-2S] iron-sulfur cluster biosynthesis: 2, 1
- tRNA-uridine 2-thiolation and selenation (bacteria): 2, 1
- bis(guanylyl molybdopterin) cofactor sulfurylation: 2, 1
- cytidylyl molybdenum cofactor sulfurylation: 2, 1
- THIAZOLE-SYN-GS1: 2, 1
- Cysteine and methionine metabolism: 2, 0
- Citrate cycle (TCA cycle): 2, 0
- Glyoxylate and dicarboxylate metabolism: 2, 0
- Glutathione metabolism: 2, 0
- Propanoate metabolism: 2, 0
- Glycerophospholipid metabolism: 2, 0
- Glycolysis / Gluconeogenesis: 2, 0
- Carbon fixation in photosynthetic organisms: 2, 0
- Amino sugar and nucleotide sugar metabolism: 2, 0
- PWY2B4Q-9: 1, 1
- pyrimidine deoxyribonucleotides de novo biosynthesis III: 1, 1
- UTP and CTP dephosphorylation II: 1, 1
- pyrimidine deoxyribonucleotides de novo biosynthesis I: 1, 1
- UTP and CTP dephosphorylation I: 1, 1
- pyrimidine deoxyribonucleotides biosynthesis from CTP: 1, 1
- PWY-8421: 1, 1
- PWY-8422: 1, 1
- PWY-8423: 1, 1
- EXC-STARCH-N27: 1, 1
- NA-F0F1ATPSYN: 1, 1
- oxalate degradation IV: 1, 1
- acetylene degradation: 1, 1
- L-lysine fermentation to acetate and butanoate: 1, 1
- gallate degradation III (anaerobic): 1, 1
- acetate and ATP formation from acetyl-CoA I: 1, 1
- ethanolamine utilization: 1, 1
- pyruvate fermentation to acetate II: 1, 1
- glycine degradation (Stickland reaction): 1, 1
- UDP-N-acetyl-D-galactosamine biosynthesis I: 1, 1
- teichuronic acid biosynthesis (B. subtilis 168): 1, 1
- L-leucine biosynthesis: 1, 1
- 3-methylbutanol biosynthesis (engineered): 1, 1
- UDP-beta-L-arabinose biosynthesis I (from UDP-alpha-D-xylose): 1, 1
- myo-inositol degradation I: 1, 1
- tetrahydrofolate salvage from 5,10-methenyltetrahydrofolate: 1, 1
- GDP-mannose biosynthesis: 1, 1
- beta-(1,4)-mannan degradation: 1, 1
- beta-1,4-D-mannosyl-N-acetyl-D-glucosamine degradation: 1, 1
- pyridoxal 5'-phosphate biosynthesis I: 1, 1
- pyruvate fermentation to (S)-acetoin: 1, 1
- phenylacetate degradation I (aerobic): 1, 1
- phenylacetate degradation II (anaerobic): 1, 1
- L-threonine degradation I: 1, 1
- (S)-propane-1,2-diol degradation: 1, 1
- pyruvate fermentation to butanoate: 1, 0
- reductive TCA cycle I: 1, 0
- incomplete reductive TCA cycle: 1, 0
- reductive TCA cycle II: 1, 0
- pyruvate fermentation to butanol I: 1, 0
- pyruvate fermentation to ethanol III: 1, 0
- pyruvate fermentation to acetone: 1, 0
- pyruvate fermentation to hexanol (engineered): 1, 0
- isopropanol biosynthesis (engineered): 1, 0
- PWY-8189: 1, 0
- PWY-8275: 1, 0
- PYR-ACCOA-FROX: 1, 0
- L-selenocysteine biosynthesis I (bacteria): 1, 1
- queuosine biosynthesis: 1, 1
- queuosine biosynthesis III (queuosine salvage): 1, 1
- acyl-[acyl-carrier protein] thioesterase pathway: 1, 1
- palmitoleate biosynthesis II (plants and bacteria): 1, 1
- palmitate biosynthesis II (type II fatty acid synthase): 1, 1
- cis-vaccenate biosynthesis: 1, 1
- stearate biosynthesis II (bacteria and plants): 1, 1
- palmitate biosynthesis I (type I fatty acid synthase): 1, 1
- palmitoleate biosynthesis I (from (5Z)-dodec-5-enoate): 1, 1
- bacterial bioluminescence: 1, 1
- mycobacterial sulfolipid biosynthesis: 1, 1
- anteiso-branched-chain fatty acid biosynthesis: 1, 1
- odd iso-branched-chain fatty acid biosynthesis: 1, 1
- even iso-branched-chain fatty acid biosynthesis: 1, 1
- PWY-8279: 1, 1
- stearate biosynthesis IV: 1, 1
- alpha-diglucosyldiacylglycerol biosynthesis: 1, 1
- tetrapyrrole biosynthesis I (from glutamate): 1, 1
- enterobacterial common antigen biosynthesis: 1, 1
- H. pylori 26695 O-antigen biosynthesis: 1, 1
- Escherichia coli serotype O:86 O antigen biosynthesis: 1, 1
- Escherichia coli serotype O:104 O antigen biosynthesis: 1, 1
- Escherichia coli serotype O:9a O antigen biosynthesis: 1, 1
- Escherichia coli serotype O:77/Salmonella enterica serotype O:6,14 O antigen biosynthesis: 1, 1
- Salmonella enterica serotype O:18 O antigen biosynthesis: 1, 1
- Salmonella enterica serotype O:6,7 O antigen biosynthesis: 1, 1
- Escherichia coli serotype O:15 O antigen biosynthesis: 1, 1
- Escherichia coli serotype O:7 O antigen biosynthesis: 1, 1
- Escherichia coli serotype O:8 O antigen biosynthesis: 1, 1
- Escherichia coli serotype O:55/Salmonella enterica serotype O:50 O antigen biosynthesis: 1, 1
- Escherichia coli serotype O:56 O antigen biosynthesis: 1, 1
- Escherichia coli serotype O:107 O antigen biosynthesis: 1, 1
- Escherichia coli serotype O:117 O antigen biosynthesis: 1, 1
- Escherichia coli serotype O:111/Salmonella enterica serotype O:35 O antigen biosynthesis: 1, 1
- Escherichia coli serotype O:128 O antigen biosynthesis: 1, 1
- Escherichia coli serotype O:157/Salmonella enterica serotype O:30 O antigen biosynthesis: 1, 1
- Escherichia coli serotype O:152 O antigen biosynthesis: 1, 1
- Salmonella enterica serotype O:13 O antigen biosynthesis: 1, 1
- Escherichia coli serotype O:127 O antigen biosynthesis: 1, 1
- Shigella boydii serotype 6 O antigen biosynthesis: 1, 1
- Escherichia coli serotype O:169 O antigen biosynthesis: 1, 1
- Escherichia coli serotype O:183/Shigella boydii serotype O:10 O antigen biosynthesis: 1, 1
- Escherichia coli serotype O:21/Salmonella enterica serotype O:38 O antigen biosynthesis: 1, 1
- Salmonella enterica serotype O:39 O antigen biosynthesis: 1, 1
- Escherichia coli serotype O:71/Salmonella enterica serotype O:28ac O antigen biosynthesis: 1, 1
- Escherichia coli serotype O:51/Salmonella enterica serotype O:57 O antigen biosynthesis: 1, 1
- Escherichia coli serotype O:177 O antigen biosynthesis: 1, 1
- Escherichia coli serotype O:9 O antigen biosynthesis: 1, 1
- Escherichia coli serotype O:2 O antigen biosynthesis: 1, 1
- Escherichia coli serotype O:50 O antigen biosynthesis: 1, 1
- Escherichia coli serotype O:149/Shigella boydii serotype O1 O antigen biosynthesis: 1, 1
- Escherichia coli serotype O:52 O antigen biosynthesis: 1, 1
- Escherichia coli serotype O:49 O antigen biosynthesis: 1, 1
- Oxidative Phosphorylation: 1, 2
- pyruvate fermentation to (R)-acetoin I: 1, 1
- mono-trans, poly-cis decaprenyl phosphate biosynthesis: 1, 1
- Transport, Inner Membrane: 1, 0
- Riboflavin metabolism: 1, 0
- Cysteine Metabolism: 1, 0
- Phenylalanine metabolism: 1, 0
- Taurine and hypotaurine metabolism: 1, 0
- D-Glutamine and D-glutamate metabolism: 1, 0
- Pentose and glucuronate interconversions: 1, 0
- Pyruvate metabolism: 1, 0
- Carbon fixation pathways in prokaryotes: 1, 0
- superpathway of chorismate metabolism: 1, 0
- Thiamine metabolism: 1, 0
- Tryptophan metabolism: 1, 0
- beta-Alanine metabolism: 1, 0
- One carbon pool by folate: 1, 0
- Glycerolipid metabolism: 1, 0
- Valine, leucine and isoleucine degradation: 1, 0
- Central Metabolism: 1, 0
- L-valine degradation I: 1, 0
- Sulfur metabolism: 1, 0
- L-leucine degradation I: 1, 0
- Synthesis and degradation of ketone bodies: 1, 0
- Valine, leucine and isoleucine biosynthesis: 1, 0
- L-lysine biosynthesis I: 1, 0
- Nucleotides and nucleic acids: 1, 0
- L-isoleucine degradation I: 1, 0
- Lysine biosynthesis: 1, 0
- rubber biosynthesis: 1, 0
- Vitamin B6 metabolism: 1, 0
- Transport, mitochondria: 1, 0
- Geraniol degradation: 1, 0
- superpathway of phospholipid biosynthesis I (bacteria): 1, 0
- Threonine and Lysine Metabolism: 1, 0
- 5'-deoxyadenosine degradation I: 1, 0
- Nucleotide Metabolism: 1, 0

Biomass reaction Bacterial Gram-positive biomass reaction: 36.5027 H2O + 41.3099 ATP + 0.131708 L-Methionine + 0.0051655 S-Adenosyl-L-methionine + 0.0051655 CoA + 0.302882 L-Glutamine + 0.302882 L-Glutamate + 0.065235 GTP + 0.0401912 CTP + 0.0434227 UTP + 0.475006 Glycine + 0.25153 L-Serine + 0.0051655 Tetrahydrofolate + 0.0051655 NAD + 0.0051655 NADP + 0.0142772 dATP + 0.0051655 10-Formyltetrahydrofolate + 0.0277901 dGTP + 0.37563 L-Lysine + 0.310489 L-Alanine + 0.00189232 Bactoprenyl diphosphate + 0.0051655 Heme + 0.00729445 Mn2+ + 0.00729445 Zn2+ + 0.00729445 Co2+ + 0.00729445 fe3 + 0.00729445 Ca2+ + 0.00729445 Cu2+ + 0.00729445 Fe2+ + 0.0051655 GSH + 0.0660919 L-Cysteine + 0.128855 L-Tyrosine + 0.224427 L-Arginine + 0.172124 L-Aspartate + 0.172124 L-Asparagine + 0.0950963 L-Histidine + 0.313818 L-Isoleucine + 0.403208 L-Leucine + 0.204457 L-Phenylalanine + 0.186864 L-Proline + 0.216819 L-Threonine + 0.063239 L-Tryptophan + 0.357086 L-Valine + 0.0051655 ACP + 0.00729445 K+ + 0.00729445 Mg + 0.00868943 phosphatidylethanolamine dioctadecanoyl + 0.00868943 Diisoheptadecanoylphosphatidylethanolamine + 0.00868943 Dianteisoheptadecanoylphosphatidylethanolamine + 0.0142772 TTP + 0.0277901 dCTP + 0.00729445 Sulfate + 0.00729445 Cl- + 0.0051655 FAD + 0.0051655 TPP + 0.0051655 Putrescine + 0.0051655 Spermidine + 0.0051655 5-Methyltetrahydrofolate + 0.0051655 Pyridoxal phosphate + 0.0051655 Riboflavin + 0.0051655 Calomide + 0.0051655 Siroheme + 0.00868943 Phosphatidylglycerol dioctadecanoyl + 0.00868943 Stearoylcardiolipin (B. subtilis) + 0.00868943 Diisoheptadecanoylphosphatidylglycerol + 0.00868943 Isoheptadecanoylcardiolipin (B. subtilis) + 0.00868943 Dianteisoheptadecanoylphosphatidylglycerol + 0.00868943 Anteisoheptadecanoylcardiolipin (B. subtilis) + 0.00189232 tcam + 0.00189232 Peptidoglycan polymer (n subunits) + 0.00189232 glycerol teichoic acid (n=45), linked, unsubstituted + 0.00189232 glycerol teichoic acid (n=45), linked, D-ala substituted + 0.00189232 glycerol teichoic acid (n=45), linked, glucose substituted + 0.00189232 Stearoyllipoteichoic acid (n=24), linked, unsubstituted + 0.00189232 Isoheptadecanoyllipoteichoic acid (n=24), linked, unsubstituted + 0.00189232 Anteisoheptadecanoyllipoteichoic acid (n=24), linked, unsubstituted + 0.00189232 Stearoyllipoteichoic acid (n=24), linked, glucose substituted + 0.00189232 Isoheptadecanoyllipoteichoic acid (n=24), linked, glucose substituted + 0.00189232 Anteisoheptadecanoyllipoteichoic acid (n=24), linked, glucose substituted + 0.00189232 Stearoyllipoteichoic acid (n=24), linked, N-acetyl-D-glucosamine + 0.00189232 Isoheptadecanoyllipoteichoic acid (n=24), linked, N-acetyl-D-glucosamine + 0.00189232 Anteisoheptadecanoyllipoteichoic acid (n=24), linked, N-acetyl-D-glucosamine + 0.00189232 Stearoyllipoteichoic acid (n=24), linked, D-alanine substituted + 0.00189232 Isoheptadecanoyllipoteichoic acid (n=24), linked, D-alanine substituted + 0.00189232 Anteisoheptadecanoyllipoteichoic acid (n=24), linked, D-alanine substituted => 41.257 ADP + 41.2497 Phosphate + 41.257 H+ + 0.285899 PPi + 0.0051655 apo-ACP + 0.0051655 Dimethylbenzimidazole + 0.0051655 Cobinamide + 0.00756929 Peptidoglycan polymer (n-1 subunits) + Biomass